Cardiolipin Biosynthesis CL(18:4(6Z,9Z,12Z,15Z)/16:1(9Z)/20:4(5Z,8Z,11Z,14Z)/18:1(9Z)) (SMP0219369)

Organism: Homo sapiens
Category: Metabolite Pathway / Metabolic

Description:
Cardiolipin (CL) is an important component of the inner mitochondrial membrane where it constitutes about 20% of the total lipid composition. It is essential for the optimal function of numerous enzymes that are involved in mitochondrial energy metabolism (Wikipedia). Cardiolipin biosynthesis occurs mainly in the mitochondria, but there also exists an alternative synthesis route for CDP-diacylglycerol that takes place in the endoplasmic reticulum. This second route may supplement this pathway. All membrane-localized enzymes are coloured dark green in the image. First, dihydroxyacetone phosphate (or glycerone phosphate) from glycolysis is used by the cytosolic enzyme glycerol-3-phosphate dehydrogenase [NAD(+)] to synthesize sn-glycerol 3-phosphate. Second, the mitochondrial outer membrane enzyme glycerol-3-phosphate acyltransferase esterifies an acyl-group to the sn-1 position of sn-glycerol 3-phosphate to form 1-acyl-sn-glycerol 3-phosphate (lysophosphatidic acid or LPA). Third, the enzyme 1-acyl-sn-glycerol-3-phosphate acyltransferase converts LPA into phosphatidic acid (PA or 1,2-diacyl-sn-glycerol 3-phosphate) by esterifying an acyl-group to the sn-2 position of the glycerol backbone. PA is then transferred to the inner mitochondrial membrane to continue cardiolipin synthesis. Fourth, magnesium-dependent phosphatidate cytidylyltransferase catalyzes the conversion of PA into CDP-diacylglycerol. Fifth, CDP-diacylglycerol--glycerol-3-phosphate 3-phosphatidyltransferase synthesizes phosphatidylglycerophosphate (PGP). Sixth, phosphatidylglycerophosphatase and protein-tyrosine phosphatase dephosphorylates PGP to form phosphatidylglycerol (PG). Last, cardiolipin synthase catalyzes the synthesis of cardiolipin by transferring a phosphatidyl group from a second CDP-diacylglycerol to PG. It requires a divalent metal cation cofactor.

Reactions among these elements:
1. Dihydroxyacetone phosphate + NADH => Glycerol 3-phosphate + NAD; enzyme: Glycerol-3-phosphate dehydrogenase [NAD(+)], cytoplasmic (GPD1)
2. Stearidonoyl-CoA + Glycerol 3-phosphate => Coenzyme A + LysoPA(18:4(6Z,9Z,12Z,15Z)/0:0); enzyme: Glycerol-3-phosphate acyltransferase (GPAM)

Proteins:
Glycerol-3-phosphate dehydrogenase [NAD(+)], cytoplasmic (GPD1, P21695); 1-Acyl-sn-glycerol-3-phosphate acyltransferase epsilon (AGPAT5, Q9NUQ2); Phosphatidate cytidylyltransferase 2 (CDS2, O95674); CDP-diacylglycerol--glycerol-3-phosphate 3-phosphatidyltransferase, mitochondrial (PGS1, Q32NB8); Phosphatidylglycerophosphatase and protein-tyrosine phosphatase 1 (PTPMT1, Q8WUK0); Cardiolipin synthase (CRLS1, Q9UJA2); Glycerol-3-phosphate acyltransferase

Genes in the diagram:
GPAM

Metabolites:
CDP-DG(20:4(5Z,8Z,11Z,14Z)/18:1(9Z)); Coenzyme A; Cytidine monophosphate; Cytidine triphosphate; Dihydroxyacetone phosphate; Glycerol 3-phosphate; Hydrogen Ion; LysoPA(18:4(6Z,9Z,12Z,15Z)/0:0); NAD; NADH; PA(18:4(6Z,9Z,12Z,15Z)/16:1(9Z)); Palmitoleyl-CoA; PG(16:0/16:0); Phosphate; Pyrophosphate; Stearidonoyl-CoA; Water

References:
PMID 16678169, PMID 21173190, PMID 22409430, PMID 18238778, PMID 16460752, PMID 24549054, PMID 7772607, PMID 14702039, PMID 17974005